Propanoate metabolism in Staphylococcus aureus Bmb9393
Subsystem of 1321369.3 (emmamglass/PATHGENN), a genome-scale metabolic model of Staphylococcus aureus Bmb9393. It holds 7 reactions and 10 genes.
The model file names no subsystems; reactions are grouped by the subsystem or pathway that their identifiers have in BiGG, VMH, KEGG or MetaCyc, so a group may be only a fragment of its pathway.
Gene identifiers with a prefix, such as sau:SA0232, appear to be sequence matches in KEGG and can belong to other species.

1. 2-Hydroxybutyrate:NAD+ oxidoreductase (rxn00741_c), EC 1.1.1.27
   2-Hydroxybutyrate + NAD <-> 2-Oxobutyrate + NADH + H+  (cytosol)
   Genes: sau:SA0232 or sam:MW2521

2. 2-Oxobutanoate formate lyase (rxn35425_c), EC 2.3.1.-, 2.3.1.54
   CoA + 2-Oxobutyrate <-> Formate + Propionyl-CoA  (cytosol)
   Genes: sau:SA0218

3. Lactoyl-Coa:Propanoate Coa-Transferase (rxn01056_c), EC 2.8.3.-, 2.8.3.1
   Lactoyl-CoA + Propionate <-> Propionyl-CoA + L-Lactate  (cytosol)
   Genes: sar:SAR0227

4. PTAALT-RXN (rxn28107_c), EC 2.3.1.-, 2.3.1.222, 2.3.1.8
   Phosphate + Propionyl-CoA <-> Propionyl phosphate + CoA  (cytosol)
   Genes: sau:SA0545 or orh:Ornrh_2294

5. ATP:propanoate phosphotransferase (rxn28091_c), EC 2.7.2.1, 2.7.2.15
   ATP + Propionate <-> ADP + Propionyl phosphate  (cytosol)
   Genes: sam:MW1654

6. Propionyladenylate:Coa Propionyltransferase (rxn35424_c), EC 6.2.1.1, 6.2.1.17
   CoA + Propionyladenylate <-> AMP + H+ + Propionyl-CoA  (cytosol)
   Genes: sax:USA300HOU_1722 or saur:SABB_03160 or lok:Loa_02491

7. ATP:propanoate adenyltransferase (rxn35418_c), EC 6.2.1.1, 6.2.1.17
   ATP + Propionate -> Propionyladenylate + PPi  (cytosol)
   Genes: sax:USA300HOU_1722 or saur:SABB_03160 or lok:Loa_02491

Genes: sau:SA0232, sam:MW2521, sar:SAR0227, sau:SA0218, sau:SA0545, orh:Ornrh_2294, sax:USA300HOU_1722, saur:SABB_03160, lok:Loa_02491, sam:MW1654